NAD salvage pathway I (PNC VI cycle) in an organism or community that the file does not name
Subsystem of iHol (Cecilio8422/iHol_GSMM), a genome-scale metabolic model of an organism or community that the file does not name. It holds 6 reactions and 4 genes.

1. NADPYROPHOSPHAT-RXN, EC 3.6.1.22
   NAD+ + H2O => AMP + nicotinamide mononucleotide + 2 H+  (cytosol)
   Genes: Rhimi1_1_246131

2. NMNNUCLEOSID-RXN, EC 3.2.2.14
   nicotinamide mononucleotide + H2O => nicotinamide + H+ + D-ribose-5-phosphate  (cytosol)

3. NICOTINAMID-RXN, EC 3.5.1.19
   nicotinamide + H2O => ammonia + nicotinate + H+  (cytosol)
   Genes: Rhimi1_1_294626

4. NICOTINATEPRIBOSYLTRANS-RXN, EC 2.4.2.11
   nicotinate + H+ + 5-phospho-alpha-D-ribose 1-diphosphate => nicotinate mononucleotide + diphosphate  (cytosol)
   Genes: Rhimi1_1_209936

5. NMNAMIDOHYDRO-RXN, EC 3.5.1.42
   nicotinamide mononucleotide + H2O => ammonia + nicotinate mononucleotide + H+  (cytosol)
   Genes: Rhimi1_1_199433

6. NADNUCLEOSID-RXN, EC 3.2.2.5
   NAD+ + H2O => ADP-ribose + nicotinamide + H+  (cytosol)